ecModel_batch (SysBioChalmers/EnzymeConstrained_humanModels): Beta oxidation of branched-chain fatty acids (mitochondrial)
Organism: Homo sapiens
46 reactions and 10 genes.

1. (arm)
   4(R),8-dimethyl-nonanoyl-CoA + FAD → pmet_HMR_3522  (mitochondria)
   Genes: ACADL or ACADM

2. (No1)
   0.00012346 prot_P28330 [extracellular] + pmet_HMR_3522 [mitochondria] → 4(R),8-dimethyl-trans-2-nonenoyl-CoA [mitochondria] + FADH2 [mitochondria]
   Genes: ACADL

3. (arm)
   4(R),8-dimethyl-trans-2-nonenoyl-CoA + H2O → pmet_HMR_3523  (mitochondria)
   Genes: HADHA or EHHADH or ECHS1

4. (No1)
   2.3837e-06 prot_P40939 [extracellular] + pmet_HMR_3523 [mitochondria] → 3(S)-hydroxy-4(R),8-dimethyl-nonanoyl-CoA [mitochondria]
   Genes: HADHA

5. (arm)
   3(S)-hydroxy-4(R),8-dimethyl-nonanoyl-CoA + NAD+ → pmet_HMR_3524  (mitochondria)
   Genes: HSD17B10 or HADHA or HADH

6. (No1)
   1.5288e-07 prot_Q99714 [extracellular] + pmet_HMR_3524 [mitochondria] → 3-oxo-4(R),8-dimethyl-nonanoyl-CoA [mitochondria] + H+ [mitochondria] + NADH [mitochondria]
   Genes: HSD17B10

7. (arm)
   3-oxo-4(R),8-dimethyl-nonanoyl-CoA + CoA → pmet_HMR_3525  (mitochondria)
   Genes: HADHA or HADHB or ACAA2

8. (No1)
   2.3837e-06 prot_P40939 [extracellular] + pmet_HMR_3525 [mitochondria] → 2(R),6-dimethyl-heptanoyl-CoA [mitochondria] + acetyl-CoA [mitochondria]
   Genes: HADHA

9. (No1)
   2(R),6-dimethyl-heptanoyl-CoA [mitochondria] + 4.5612e-06 prot_Q9UHK6 [extracellular] → 2(S),6-dimethyl-heptanoyl-CoA [mitochondria]
   Genes: AMACR

10. (arm)
   2(S),6-dimethyl-heptanoyl-CoA + FAD → pmet_HMR_3527  (mitochondria)
   Genes: ACADL or ACADM

11. (No1)
   0.00012346 prot_P28330 [extracellular] + pmet_HMR_3527 [mitochondria] → 2,6-dimethyl-trans-2-heptenoyl-CoA [mitochondria] + FADH2 [mitochondria]
   Genes: ACADL

12. (arm)
   2,6-dimethyl-trans-2-heptenoyl-CoA + H2O → pmet_HMR_3528  (mitochondria)
   Genes: HADHA or EHHADH or ECHS1

13. (No1)
   2.3837e-06 prot_P40939 [extracellular] + pmet_HMR_3528 [mitochondria] → 3(S)-hydroxy-2(S),6-dimethyl-heptanoyl-CoA [mitochondria]
   Genes: HADHA

14. (arm)
   3(S)-hydroxy-2(S),6-dimethyl-heptanoyl-CoA + NAD+ → pmet_HMR_3529  (mitochondria)
   Genes: HSD17B10 or HADHA or HADH

15. (No1)
   1.5288e-07 prot_Q99714 [extracellular] + pmet_HMR_3529 [mitochondria] → 3-oxo-(2S)-methylisocapryloyl-CoA [mitochondria] + H+ [mitochondria] + NADH [mitochondria]
   Genes: HSD17B10

16. (arm)
   3-oxo-(2S)-methylisocapryloyl-CoA + CoA → pmet_HMR_3530  (mitochondria)
   Genes: HADHA or HADHB or ACAA2

17. (No1)
   2.3837e-06 prot_P40939 [extracellular] + pmet_HMR_3530 [mitochondria] → 4-methyl-pentanoyl-CoA [mitochondria] + propanoyl-CoA [mitochondria]
   Genes: HADHA

18. (arm)
   4-methyl-pentanoyl-CoA + FAD → pmet_HMR_3531  (mitochondria)
   Genes: ACADL or ACADM

19. (No1)
   0.00012346 prot_P28330 [extracellular] + pmet_HMR_3531 [mitochondria] → 4-methyl-trans-2-pentenoyl-CoA [mitochondria] + FADH2 [mitochondria]
   Genes: ACADL

20. (arm)
   4-methyl-trans-2-pentenoyl-CoA + H2O → pmet_HMR_3532  (mitochondria)
   Genes: HADHA or EHHADH or ECHS1

21. (No1)
   2.3837e-06 prot_P40939 [extracellular] + pmet_HMR_3532 [mitochondria] → 3(S)-hydroxy-4-methyl-pentanoyl-CoA [mitochondria]
   Genes: HADHA

22. (arm)
   3(S)-hydroxy-4-methyl-pentanoyl-CoA + NAD+ → pmet_HMR_3533  (mitochondria)
   Genes: HSD17B10 or HADHA or HADH

23. (No1)
   1.5288e-07 prot_Q99714 [extracellular] + pmet_HMR_3533 [mitochondria] → 3-oxo-4-methyl-pentanoyl-CoA [mitochondria] + H+ [mitochondria] + NADH [mitochondria]
   Genes: HSD17B10

24. (arm)
   3-oxo-4-methyl-pentanoyl-CoA + CoA → pmet_HMR_3534  (mitochondria)
   Genes: HADHA or HADHB or ACAA2

25. (No1)
   2.3837e-06 prot_P40939 [extracellular] + pmet_HMR_3534 [mitochondria] → acetyl-CoA [mitochondria] + isobutyryl-CoA [mitochondria]
   Genes: HADHA

26. (No2)
   1.8769e-05 prot_P55084 [extracellular] + pmet_HMR_3534 [mitochondria] → acetyl-CoA [mitochondria] + isobutyryl-CoA [mitochondria]
   Genes: HADHB

27. (No3)
   1.8769e-05 prot_P42765 [extracellular] + pmet_HMR_3534 [mitochondria] → acetyl-CoA [mitochondria] + isobutyryl-CoA [mitochondria]
   Genes: ACAA2

28. (No2)
   2.3837e-06 prot_P40939 [extracellular] + pmet_HMR_3533 [mitochondria] → 3-oxo-4-methyl-pentanoyl-CoA [mitochondria] + H+ [mitochondria] + NADH [mitochondria]
   Genes: HADHA

29. (No3)
   1.5288e-07 prot_Q16836 [extracellular] + pmet_HMR_3533 [mitochondria] → 3-oxo-4-methyl-pentanoyl-CoA [mitochondria] + H+ [mitochondria] + NADH [mitochondria]
   Genes: HADH

30. (No2)
   1.5288e-07 prot_Q08426 [extracellular] + pmet_HMR_3532 [mitochondria] → 3(S)-hydroxy-4-methyl-pentanoyl-CoA [mitochondria]
   Genes: EHHADH

31. (No3)
   4.9017e-08 prot_P30084 [extracellular] + pmet_HMR_3532 [mitochondria] → 3(S)-hydroxy-4-methyl-pentanoyl-CoA [mitochondria]
   Genes: ECHS1

32. (No2)
   1.4468e-05 prot_P11310 [extracellular] + pmet_HMR_3531 [mitochondria] → 4-methyl-trans-2-pentenoyl-CoA [mitochondria] + FADH2 [mitochondria]
   Genes: ACADM

33. (No2)
   1.8769e-05 prot_P55084 [extracellular] + pmet_HMR_3530 [mitochondria] → 4-methyl-pentanoyl-CoA [mitochondria] + propanoyl-CoA [mitochondria]
   Genes: HADHB

34. (No3)
   1.8769e-05 prot_P42765 [extracellular] + pmet_HMR_3530 [mitochondria] → 4-methyl-pentanoyl-CoA [mitochondria] + propanoyl-CoA [mitochondria]
   Genes: ACAA2

35. (No2)
   2.3837e-06 prot_P40939 [extracellular] + pmet_HMR_3529 [mitochondria] → 3-oxo-(2S)-methylisocapryloyl-CoA [mitochondria] + H+ [mitochondria] + NADH [mitochondria]
   Genes: HADHA

36. (No3)
   1.5288e-07 prot_Q16836 [extracellular] + pmet_HMR_3529 [mitochondria] → 3-oxo-(2S)-methylisocapryloyl-CoA [mitochondria] + H+ [mitochondria] + NADH [mitochondria]
   Genes: HADH

37. (No2)
   1.5288e-07 prot_Q08426 [extracellular] + pmet_HMR_3528 [mitochondria] → 3(S)-hydroxy-2(S),6-dimethyl-heptanoyl-CoA [mitochondria]
   Genes: EHHADH

38. (No3)
   4.9017e-08 prot_P30084 [extracellular] + pmet_HMR_3528 [mitochondria] → 3(S)-hydroxy-2(S),6-dimethyl-heptanoyl-CoA [mitochondria]
   Genes: ECHS1

39. (No2)
   1.4468e-05 prot_P11310 [extracellular] + pmet_HMR_3527 [mitochondria] → 2,6-dimethyl-trans-2-heptenoyl-CoA [mitochondria] + FADH2 [mitochondria]
   Genes: ACADM

40. (No2)
   1.8769e-05 prot_P55084 [extracellular] + pmet_HMR_3525 [mitochondria] → 2(R),6-dimethyl-heptanoyl-CoA [mitochondria] + acetyl-CoA [mitochondria]
   Genes: HADHB

41. (No3)
   1.8769e-05 prot_P42765 [extracellular] + pmet_HMR_3525 [mitochondria] → 2(R),6-dimethyl-heptanoyl-CoA [mitochondria] + acetyl-CoA [mitochondria]
   Genes: ACAA2

42. (No2)
   2.3837e-06 prot_P40939 [extracellular] + pmet_HMR_3524 [mitochondria] → 3-oxo-4(R),8-dimethyl-nonanoyl-CoA [mitochondria] + H+ [mitochondria] + NADH [mitochondria]
   Genes: HADHA

43. (No3)
   1.5288e-07 prot_Q16836 [extracellular] + pmet_HMR_3524 [mitochondria] → 3-oxo-4(R),8-dimethyl-nonanoyl-CoA [mitochondria] + H+ [mitochondria] + NADH [mitochondria]
   Genes: HADH

44. (No2)
   1.5288e-07 prot_Q08426 [extracellular] + pmet_HMR_3523 [mitochondria] → 3(S)-hydroxy-4(R),8-dimethyl-nonanoyl-CoA [mitochondria]
   Genes: EHHADH

45. (No3)
   4.9017e-08 prot_P30084 [extracellular] + pmet_HMR_3523 [mitochondria] → 3(S)-hydroxy-4(R),8-dimethyl-nonanoyl-CoA [mitochondria]
   Genes: ECHS1

46. (No2)
   1.4468e-05 prot_P11310 [extracellular] + pmet_HMR_3522 [mitochondria] → 4(R),8-dimethyl-trans-2-nonenoyl-CoA [mitochondria] + FADH2 [mitochondria]
   Genes: ACADM

Genes: ACADL, ACADM, HADHA, EHHADH, ECHS1, HSD17B10, HADH, HADHB, ACAA2, AMACR